lane121s003960_shovill (franciscozorrilla/soil_auxo): Alanine and Aspartate Metabolism
Organism: an organism or community that the file does not name
7 reactions and 11 genes.
The model file names no subsystems; reactions are grouped by the subsystem or pathway that their identifiers have in BiGG, VMH, KEGG or MetaCyc, so a group may be only a fragment of its pathway.

- L-Alanine ⇌ D-Alanine in the cytosol. Alanine racemase (EC 5.1.1.1), encoded by contig00003_10.
- D-Aspartate ⇌ L-Aspartate in the cytosol. Aspartate racemase (EC 5.1.1.13), encoded by contig00015_72.
- L-Aspartate + ATP + L-Glutamine + H2O → AMP + L-Asparagine + L-Glutamate + H+ + Diphosphate in the cytosol. Asparagine synthase (glutamine-hydrolysing) (EC 6.3.5.4), encoded by contig00021_21 or contig00049_27.
- 2-Oxoglutarate + L-Aspartate ⇌ L-Glutamate + Oxaloacetate in the cytosol. Aspartate transaminase (EC 2.6.1.1), encoded by contig00003_177 or contig00005_47 or contig00010_62 or contig00055_6.
- L-Alanine + Oxaloacetate ⇌ L-Aspartate + Pyruvate in the cytosol. E L-alanine-alpha-keto acid aminotransferase (EC 2.6.1.12), encoded by contig00056_11.
- L-Aspartate + H2O + O2 → Hydrogen peroxide + Ammonium + Oxaloacetate in the cytosol. L-aspartate oxidase (EC 1.4.3.16, 1.4.3.2), encoded by contig00078_3.
- L-Aspartate → Fumarate + Ammonium in the cytosol. L-aspartase (EC 4.3.1.1), encoded by contig00006_108.

Genes: contig00003_10, contig00021_21, contig00049_27, contig00078_3, contig00015_72, contig00006_108, contig00003_177, contig00005_47, contig00010_62, contig00055_6, contig00056_11